Organism: Bilophila wadsworthia 3_1_6
Category: Metabolic
Propagated by homology from PW002074

Summary
Guanosine can be converted into guanine through a phosphate driven guanosine phosphorylase resulting in the release of an alpha-D-ribose 1 phosphate and a guanine. This compound in turn reacts with a PRPP through a guanine phosphoribosyltransferase resulting in the release of a pyrophosphate and a GMP. Guanosine can also react with and ATP driven guanosine kinase resulting in the release of an ADP, s hydrogen ion and a GMP

Pathway: Guanine and Guanosine Salvage (PW686350)